One subsystem of AGORA2 Acinetobacter baumannii NIPH 80, a genome-scale metabolic model of Acinetobacter baumannii NIPH 80, version 2.01: 3 reactions and 2 genes.

1. Dimethylallyltranstransferase, EC 2.5.1.1
   Dimethylallyl diphosphate + Isopentenyl diphosphate → Geranyl diphosphate + Diphosphate  (cytosol)
   Genes: unknown genes and F913_RS10625 and unknown gene
   Rhea 22411; KEGG R01658; MetaNetX MNXR97512

2. Geranyltranstransferase, EC 2.5.1.10
   Geranyl diphosphate + Isopentenyl diphosphate → Farnesyl diphosphate + Diphosphate  (cytosol)
   Genes: unknown gene and F913_RS10625 and unknown genes
   Rhea 19364; KEGG R02003; MetaNetX MNXR99634

3. Farnesyltranstransferase (Trans, Trans, Cis-Geranylgeranyl Diphosphate-Generating), EC 2.5.1.-
   Farnesyl diphosphate + Isopentenyl diphosphate → Diphosphate + trans,trans,cis-Geranylgeranyl diphosphate  (cytosol)
   Genes: F913_RS14815
   MetaNetX MNXR99666

Genes: F913_RS10625, F913_RS14815

Subsystem: Cholesterol metabolism